A KEGG organism pathway
Organism: Rhizobium gallicum bv. gallicum (Prokaryotes > Bacteria > Alphaproteobacteria > Rhizobium) (part 1 of 2)
Projected from a reference pathway through KEGG orthologs, so not all of it need apply to this organism.

Reaction sequence 1:
1. Uroporphyrinogen III => Precorrin 2. 2 S-Adenosyl-L-methionine + Uroporphyrinogen III <=> 2 S-Adenosyl-L-homocysteine + Precorrin 2 (R03194, EC 2.1.1.107). Catalysed by uroporphyrin-III C-methyltransferase / precorrin-2 dehydrogenase / sirohydrochlorin ferrochelatase: cysG-1 (RGR602_CH01850), cysG-2 (RGR602_PC01454); uroporphyrin-III C-methyltransferase: cobA (RGR602_CH02272).
2. Precorrin 2 => Precorrin 3A. S-Adenosyl-L-methionine + Precorrin 2 <=> S-Adenosyl-L-homocysteine + Precorrin 3A + H+ (R03948, EC 2.1.1.130). Catalysed by precorrin-2/cobalt-factor-2 C20-methyltransferase: cobI (RGR602_PC01214).
3. Precorrin 3A => Precorrin 3B. Precorrin 3A + Oxygen + NADH + H+ <=> Precorrin 3B + NAD+ + H2O (R05217, EC 1.14.13.83). Catalysed by precorrin-3B synthase: cobG (RGR602_PC01216).
4. Precorrin 3B => Precorrin 4. S-Adenosyl-L-methionine + Precorrin 3B <=> S-Adenosyl-L-homocysteine + Precorrin 4 (R05180, EC 2.1.1.131). Catalysed by precorrin-3B C17-methyltransferase / cobalt-factor III methyltransferase: cobJ (RGR602_PC01213).
5. Precorrin 4 => Precorrin 5. S-Adenosyl-L-methionine + Precorrin 4 <=> S-Adenosyl-L-homocysteine + Precorrin 5 (R05181, EC 2.1.1.133). Catalysed by precorrin-4/cobalt-precorrin-4 C11-methyltransferase: cobM (RGR602_PC01210).
6. Precorrin 5 => Precorrin 6X. Precorrin 6X + Acetate + S-Adenosyl-L-homocysteine <=> Precorrin 5 + S-Adenosyl-L-methionine + H2O (R05219, EC 2.1.1.152). Catalysed by precorrin-6A synthase: cobF (RGR602_PC01217).
7. Precorrin 6X => Precorrin 6Y. Precorrin 6Y + NADP+ <=> Precorrin 6X + NADPH + H+ (R05150, EC 1.3.1.54). Catalysed by precorrin-6A/cobalt-precorrin-6A reductase: cobK (RGR602_PC01212).
8. Precorrin 6Y => Precorrin 8X. 2 S-Adenosyl-L-methionine + Precorrin 6Y <=> 2 S-Adenosyl-L-homocysteine + Precorrin 8X + CO2 (R05149, EC 2.1.1.132). Catalysed by precorrin-6B C5,15-methyltransferase / cobalt-precorrin-6B C5,C15-methyltransferase: cobL (RGR602_PC01211).
9. Precorrin 8X <=> Hydrogenobyrinate (R05177, EC 5.4.99.61). Catalysed by precorrin-8X/cobalt-precorrin-8 methylmutase: cobH (RGR602_PC01215).
10. Hydrogenobyrinate => Hydrogenobyrinate a,c diamide. Hydrogenobyrinate + 2 L-Glutamine + 2 ATP + 2 H2O <=> Hydrogenobyrinate a,c diamide + 2 Orthophosphate + 2 L-Glutamate + 2 ADP (R05224, EC 6.3.5.9). Catalysed by cobyrinic acid a,c-diamide synthase: cobB (RGR602_CH02271).
11. Hydrogenobyrinate a,c diamide => Cob(II)yrinate a,c diamide. Hydrogenobyrinate a,c diamide + Cobalt ion + ATP + H2O <=> Cob(II)yrinate a,c diamide + Orthophosphate + ADP + H+ (R05227, EC 6.6.1.2). Catalysed by cobaltochelatase CobN: cobN (RGR602_CH02277); cobaltochelatase CobS: cobS-1 (RGR602_CH03741); cobaltochelatase CobT: cobT-1 (RGR602_CH03740).

Reaction sequence 2 (genes listed for only part of it):
1. GTP => Formamidopyrimidine nucleoside triphosphate. GTP + H2O <=> Formamidopyrimidine nucleoside triphosphate (R00428, EC 3.5.4.16). Catalysed by GTP cyclohydrolase IA: folE (RGR602_CH02001).
2. Formamidopyrimidine nucleoside triphosphate => 2,5-Diaminopyrimidine nucleoside triphosphate. Formamidopyrimidine nucleoside triphosphate + H2O <=> 2,5-Diaminopyrimidine nucleoside triphosphate + Formate (R05046, EC 3.5.4.16). Catalysed by GTP cyclohydrolase IA: folE.
3. 2,5-Diaminopyrimidine nucleoside triphosphate <=> 2,5-Diamino-6-(5'-triphosphoryl-3',4'-trihydroxy-2'-oxopentyl)-amino-4-oxopyrimidine (R05048, EC 3.5.4.16). Catalysed by GTP cyclohydrolase IA: folE.
4. 2,5-Diamino-6-(5'-triphosphoryl-3',4'-trihydroxy-2'-oxopentyl)-amino-4-oxopyrimidine => 7,8-Dihydroneopterin 3'-triphosphate. 7,8-Dihydroneopterin 3'-triphosphate + H2O <=> 2,5-Diamino-6-(5'-triphosphoryl-3',4'-trihydroxy-2'-oxopentyl)-amino-4-oxopyrimidine (R04639, EC 3.5.4.16). Catalysed by GTP cyclohydrolase IA: folE.
5. 7,8-Dihydroneopterin 3'-triphosphate => Dihydroneopterin phosphate. Reaction R04638. No gene is listed for this step.
6. Dihydroneopterin phosphate => 7,8-Dihydroneopterin. Reaction R04621. No gene is listed for this step.
- Alternative to steps 5-6: 7,8-Dihydroneopterin 3'-triphosphate => 7,8-Dihydroneopterin. 7,8-Dihydroneopterin 3'-triphosphate + 3 H2O <=> 7,8-Dihydroneopterin + 3 Orthophosphate (R04620, EC 3.1.3.1). Catalysed by alkaline phosphatase D: RGR602_CH03835, RGR602_PC02166.
7. 7,8-Dihydroneopterin => 6-(Hydroxymethyl)-7,8-dihydropterin. 7,8-Dihydroneopterin <=> Glycolaldehyde + 6-(Hydroxymethyl)-7,8-dihydropterin (R03504, EC 4.1.2.25). Catalysed by 7,8-dihydroneopterin aldolase/epimerase/oxygenase: folB (RGR602_CH02124).
8. 6-(Hydroxymethyl)-7,8-dihydropterin => 6-Hydroxymethyl-7,8-dihydropterin diphosphate. ATP + 6-(Hydroxymethyl)-7,8-dihydropterin <=> AMP + 6-Hydroxymethyl-7,8-dihydropterin diphosphate (R03503, EC 2.7.6.3). Catalysed by 2-amino-4-hydroxy-6-hydroxymethyldihydropteridine diphosphokinase: folK (RGR602_CH02123).
9. From the product of step 7: 6-(Hydroxymethyl)-7,8-dihydropterin => Dihydropteroate. 6-(Hydroxymethyl)-7,8-dihydropterin + 4-Aminobenzoate <=> Dihydropteroate + H2O (R03066, EC 2.5.1.15). Catalysed by dihydropteroate synthase: folP (RGR602_CH02125).
10. From the product of step 8: 6-Hydroxymethyl-7,8-dihydropterin diphosphate => Dihydropteroate. 6-Hydroxymethyl-7,8-dihydropterin diphosphate + 4-Aminobenzoate <=> Diphosphate + Dihydropteroate (R03067, EC 2.5.1.15). Catalysed by dihydropteroate synthase: folP.
11. Dihydropteroate => Dihydrofolate. ATP + Dihydropteroate + L-Glutamate <=> ADP + Orthophosphate + Dihydrofolate (R02237, EC 6.3.2.12, 6.3.2.17). Catalysed by dihydrofolate synthase / folylpolyglutamate synthase: folC (RGR602_CH00022).
12. Dihydrofolate <=> Tetrahydrofolate. Tetrahydrofolate + NAD+ <=> Dihydrofolate + NADH + H+ (R00936, EC 1.5.1.3). Catalysed by dihydrofolate reductase: folA (RGR602_CH02448). Alternatively: Tetrahydrofolate + NADP+ <=> Dihydrofolate + NADPH + H+ (R00939, EC 1.5.1.3). Catalysed by dihydrofolate reductase: folA.

Reaction sequence 3:
1. UMP <=> UDP. ATP + UMP <=> ADP + UDP (R00158, EC 2.7.4.22). Catalysed by uridylate kinase: pyrH (RGR602_CH01807).
2. UDP <=> UTP. ATP + UDP <=> ADP + UTP (R00156, EC 2.7.4.6). Catalysed by nucleoside-diphosphate kinase: ndk (RGR602_CH01356).
3. UTP => CTP. ATP + UTP + Ammonia <=> ADP + Orthophosphate + CTP (R00571, EC 6.3.4.2). Catalysed by CTP synthase: pyrG (RGR602_CH01982). Alternatively: ATP + UTP + L-Glutamine + H2O <=> ADP + Orthophosphate + CTP + L-Glutamate (R00573, EC 6.3.4.2). Catalysed by CTP synthase: pyrG.
4. CTP <=> CDP. ATP + CDP <=> ADP + CTP (R00570, EC 2.7.4.6). Catalysed by nucleoside-diphosphate kinase: ndk.

Reaction sequence 4:
1. L-Aspartate => Iminoaspartate. L-Aspartate + Oxygen <=> Iminoaspartate + Hydrogen peroxide (R00481, EC 1.4.3.16). Catalysed by L-aspartate oxidase: nadB (RGR602_CH01078).
2. Iminoaspartate => Quinolinate. Quinolinate + 2 H2O + Orthophosphate <=> Iminoaspartate + Glycerone phosphate (R04292, EC 2.5.1.72). Catalysed by quinolinate synthase: nadA (RGR602_CH01077).
3. Quinolinate => Nicotinate D-ribonucleotide. Nicotinate D-ribonucleotide + Diphosphate + CO2 <=> Quinolinate + 5-Phospho-alpha-D-ribose 1-diphosphate (R03348, EC 2.4.2.19). Catalysed by nicotinate-nucleotide pyrophosphorylase (carboxylating): nadC (RGR602_CH01079).
4. Nicotinate D-ribonucleotide => Deamino-NAD+. ATP + Nicotinate D-ribonucleotide <=> Diphosphate + Deamino-NAD+ (R03005, EC 2.7.7.18). Catalysed by nicotinate-nucleotide adenylyltransferase: nadD (RGR602_CH03996).
5. Deamino-NAD+ => NAD+. ATP + Deamino-NAD+ + Ammonia <=> AMP + Diphosphate + NAD+ (R00189, EC 6.3.1.5). Catalysed by NAD+ synthase: nadE (RGR602_CH02143).

Reaction sequence 5:
1. L-Valine <=> 3-Methyl-2-oxobutanoic acid. L-Valine + 2-Oxoglutarate <=> 3-Methyl-2-oxobutanoic acid + L-Glutamate (R01214, EC 2.6.1.42). Catalysed by branched-chain amino acid aminotransferase: RGR602_CH01118, ilvE (RGR602_CH02639).
2. 3-Methyl-2-oxobutanoic acid => 2-Dehydropantoate. 5,10-Methylenetetrahydrofolate + 3-Methyl-2-oxobutanoic acid + H2O <=> Tetrahydrofolate + 2-Dehydropantoate (R01226, EC 2.1.2.11). Catalysed by 3-methyl-2-oxobutanoate hydroxymethyltransferase: panB (RGR602_PC01497).
3. 2-Dehydropantoate => (R)-Pantoate. (R)-Pantoate + NADP+ <=> 2-Dehydropantoate + NADPH + H+ (R02472, EC 1.1.1.169). Catalysed by 2-dehydropantoate 2-reductase: panE (RGR602_CH01617), RGR602_PC00197.
4. New starting compound: L-Aspartate => beta-Alanine. L-Aspartate <=> beta-Alanine + CO2 (R00489, EC 4.1.1.11). Catalysed by aspartate 1-decarboxylase: panD (RGR602_PB00311).
5. (R)-Pantoate + beta-Alanine => Pantothenate. ATP + (R)-Pantoate + beta-Alanine <=> AMP + Diphosphate + Pantothenate (R02473, EC 6.3.2.1). Catalysed by pantoate--beta-alanine ligase: panC (RGR602_PC01498).

Reaction sequence 6:
1. Pantothenate => D-4'-Phosphopantothenate. ATP + Pantothenate <=> ADP + D-4'-Phosphopantothenate (R03018, EC 2.7.1.33). Catalysed by type I pantothenate kinase: coaA (RGR602_CH00041).
2. D-4'-Phosphopantothenate => (R)-4'-Phosphopantothenoyl-L-cysteine. CTP + D-4'-Phosphopantothenate + L-Cysteine <=> CMP + Diphosphate + (R)-4'-Phosphopantothenoyl-L-cysteine (R04231, EC 6.3.2.5). Catalysed by phosphopantothenoylcysteine decarboxylase / phosphopantothenate---cysteine ligase: coaBC (RGR602_CH00364).
3. (R)-4'-Phosphopantothenoyl-L-cysteine => Pantetheine 4'-phosphate. (R)-4'-Phosphopantothenoyl-L-cysteine <=> Pantetheine 4'-phosphate + CO2 (R03269, EC 4.1.1.36). Catalysed by phosphopantothenoylcysteine decarboxylase / phosphopantothenate---cysteine ligase: coaBC.
4. Pantetheine 4'-phosphate => Dephospho-CoA. ATP + Pantetheine 4'-phosphate <=> Diphosphate + Dephospho-CoA (R03035, EC 2.7.7.3). Catalysed by pantetheine-phosphate adenylyltransferase: coaD (RGR602_CH01911).
5. Dephospho-CoA => CoA. ATP + Dephospho-CoA <=> ADP + CoA (R00130, EC 2.7.1.24). Catalysed by dephospho-CoA kinase: coaE (RGR602_CH00004).

Reaction sequence 7:
1. Pimeloyl-[acyl-carrier protein] => 8-Amino-7-oxononanoate. Pimeloyl-[acyl-carrier protein] + L-Alanine <=> 8-Amino-7-oxononanoate + Acyl-carrier protein + CO2 (R10124, EC 2.3.1.47). Catalysed by 8-amino-7-oxononanoate synthase: RGR602_CH03063, RGR602_PC00073, bioF (RGR602_PC01480).
2. New starting compound: Pimeloyl-CoA => 8-Amino-7-oxononanoate. Pimeloyl-CoA + L-Alanine <=> 8-Amino-7-oxononanoate + CoA + CO2 (R03210, EC 2.3.1.47). Catalysed by 8-amino-7-oxononanoate synthase: RGR602_CH03063, RGR602_PC00073, bioF.
3. 8-Amino-7-oxononanoate => 7,8-Diaminononanoate. S-Adenosyl-L-methionine + 8-Amino-7-oxononanoate <=> S-Adenosyl-4-methylthio-2-oxobutanoate + 7,8-Diaminononanoate (R03231, EC 2.6.1.62). Catalysed by adenosylmethionine---8-amino-7-oxononanoate aminotransferase: bioA (RGR602_PC01478).
4. 7,8-Diaminononanoate => Dethiobiotin. ATP + 7,8-Diaminononanoate + CO2 <=> ADP + Orthophosphate + Dethiobiotin (R03182, EC 6.3.3.3). Catalysed by dethiobiotin synthetase: bioD (RGR602_PC01479).
5. Dethiobiotin => Biotin. Dethiobiotin + Sulfur donor + 2 S-Adenosyl-L-methionine + 2 e- + 2 H+ <=> Biotin + 2 L-Methionine + 2 5'-Deoxyadenosine (R01078, EC 2.8.1.6). Catalysed by biotin synthase: bioB (RGR602_PC01481).

Reaction sequence 8:
1. GTP => (8S)-3',8-Cyclo-7,8-dihydroguanosine 5'-triphosphate. GTP + S-Adenosyl-L-methionine + Reduced acceptor <=> (8S)-3',8-Cyclo-7,8-dihydroguanosine 5'-triphosphate + 5'-Deoxyadenosine + L-Methionine + Acceptor (R09394, EC 4.1.99.22). Catalysed by GTP 3',8-cyclase: moaA (RGR602_CH02165).
2. (8S)-3',8-Cyclo-7,8-dihydroguanosine 5'-triphosphate => Precursor Z. (8S)-3',8-Cyclo-7,8-dihydroguanosine 5'-triphosphate + H2O <=> Precursor Z + Diphosphate (R11372, EC 4.6.1.17). Catalysed by cyclic pyranopterin monophosphate synthase: moaC (RGR602_CH01972).
3. Precursor Z => Molybdopterin. Precursor Z + 2 Thiocarboxy-[sulfur-carrier protein] <=> Molybdopterin + 2 Sulfur-carrier protein (R09395, EC 2.8.1.12). Catalysed by molybdopterin synthase catalytic subunit: moaE (RGR602_CH01362).
4. Molybdopterin => Adenylated molybdopterin. ATP + Molybdopterin <=> Diphosphate + Adenylated molybdopterin (R09726, EC 2.7.7.75). Catalysed by molybdopterin adenylyltransferase: moaB (RGR602_CH00933).
5. Adenylated molybdopterin => Molybdoenzyme molybdenum cofactor. Adenylated molybdopterin + Molybdate <=> Molybdoenzyme molybdenum cofactor + AMP + H2O (R09735, EC 2.10.1.1). Catalysed by molybdopterin molybdotransferase: moeA (RGR602_CH01973).

Reaction sequence 9:
1. IMP => N6-(1,2-Dicarboxyethyl)-AMP. GTP + IMP + L-Aspartate <=> GDP + Orthophosphate + N6-(1,2-Dicarboxyethyl)-AMP (R01135, EC 6.3.4.4). Catalysed by adenylosuccinate synthase: purA (RGR602_CH02973).
2. N6-(1,2-Dicarboxyethyl)-AMP => AMP. N6-(1,2-Dicarboxyethyl)-AMP <=> Fumarate + AMP (R01083, EC 4.3.2.2). Catalysed by adenylosuccinate lyase: purB (RGR602_CH02078).
3. AMP => ADP. ATP + AMP <=> 2 ADP (R00127, EC 2.7.4.3). Catalysed by adenylate kinase: adk-1 (RGR602_CH01602), adk-2 (RGR602_PA00051).
4. ADP => ATP. ATP + NDP <=> ADP + Nucleoside triphosphate (R00331, EC 2.7.4.6). Catalysed by nucleoside-diphosphate kinase: ndk.

Reaction sequence 10:
1. Tetrahydrofolate => 5,10-Methylenetetrahydrofolate. 5,10-Methylenetetrahydrofolate + Glycine + H2O <=> Tetrahydrofolate + L-Serine (R00945, EC 2.1.2.1). Catalysed by glycine hydroxymethyltransferase: glyA (RGR602_CH01396).
2. 5,10-Methylenetetrahydrofolate <=> 5,10-Methenyltetrahydrofolate. 5,10-Methylenetetrahydrofolate + NADP+ <=> 5,10-Methenyltetrahydrofolate + NADPH (R01220, EC 1.5.1.5). Catalysed by methylenetetrahydrofolate dehydrogenase (NADP+) / methenyltetrahydrofolate cyclohydrolase: folD (RGR602_CH00752).
3. 5,10-Methenyltetrahydrofolate <=> 10-Formyltetrahydrofolate. 5,10-Methenyltetrahydrofolate + H2O <=> 10-Formyltetrahydrofolate + H+ (R01655, EC 3.5.4.9). Catalysed by methylenetetrahydrofolate dehydrogenase (NADP+) / methenyltetrahydrofolate cyclohydrolase: folD.
4. 10-Formyltetrahydrofolate => Tetrahydrofolate. Tetrahydrofolate + Formate + ATP <=> ADP + Orthophosphate + 10-Formyltetrahydrofolate (R00943, EC 6.3.4.3). Catalysed by formate--tetrahydrofolate ligase: fhs (RGR602_CH02711).

Reaction sequence 11:
1. Octanoyl-[acp] => [Lipoyl-carrier protein E2]-N6-octanoyl-L-lysine. Octanoyl-[acp] + Lipoyl-carrier protein E2 <=> [Lipoyl-carrier protein E2]-N6-octanoyl-L-lysine + Acyl-carrier protein (R12427, EC 2.3.1.181). Catalysed by lipoyl(octanoyl) transferase: lipB (RGR602_CH02024).
2. [Lipoyl-carrier protein E2]-N6-octanoyl-L-lysine => Enzyme N6-(dihydrolipoyl)lysine. [Lipoyl-carrier protein E2]-N6-octanoyl-L-lysine + [Fe-S] cluster scaffold protein carrying a [4Fe-4S]2+ cluster + 2 S-Adenosyl-L-methionine + 2 Reduced [2Fe-2S] ferredoxin + 8 H+ <=> Enzyme N6-(dihydrolipoyl)lysine + [Fe-S] cluster scaffold protein + 2 Hydrogen sulfide + 4 Fe2+ + 2 L-Methionine + 2 5'-Deoxyadenosine + 2 Oxidized [2Fe-2S] ferredoxin (R12423, EC 2.8.1.8). Catalysed by lipoyl synthase: lipA (RGR602_CH01835).
3. From the substrate of step 1: Octanoyl-[acp] => [Glycine cleavage system H]-N6-octanoyl-L-lysine. Octanoyl-[acp] + Glycine cleavage system H <=> [Glycine cleavage system H]-N6-octanoyl-L-lysine + Acyl-carrier protein (R12428, EC 2.3.1.181). Catalysed by lipoyl(octanoyl) transferase: lipB.
4. [Glycine cleavage system H]-N6-octanoyl-L-lysine => Dihydrolipoylprotein. [Glycine cleavage system H]-N6-octanoyl-L-lysine + [Fe-S] cluster scaffold protein carrying a [4Fe-4S]2+ cluster + 2 S-Adenosyl-L-methionine + 2 Reduced [2Fe-2S] ferredoxin + 8 H+ <=> Dihydrolipoylprotein + [Fe-S] cluster scaffold protein + 2 Hydrogen sulfide + 4 Fe2+ + 2 L-Methionine + 2 5'-Deoxyadenosine + 2 Oxidized [2Fe-2S] ferredoxin (R12424, EC 2.8.1.8). Catalysed by lipoyl synthase: lipA.

Reaction sequence 12:
1. L-Glutamate => gamma-L-Glutamyl-L-cysteine. ATP + L-Glutamate + L-Cysteine <=> ADP + Orthophosphate + gamma-L-Glutamyl-L-cysteine (R00894, EC 6.3.2.2). Catalysed by glutamate---cysteine ligase: gsh (RGR602_CH00859).
2. gamma-L-Glutamyl-L-cysteine => Glutathione. ATP + gamma-L-Glutamyl-L-cysteine + Glycine <=> ADP + Orthophosphate + Glutathione (R00497, EC 6.3.2.3). Catalysed by glutathione synthase: gshB (RGR602_CH00338), RGR602_PC01633.

Reaction sequence 13 (genes listed for only part of it):
1. Uroporphyrinogen III => Precorrin 2. Reaction R03194 (cysG-1, cysG-2, cobA), as in step 1 of reaction sequence 1.
2. Precorrin 2 => Sirohydrochlorin. Precorrin 2 + NAD+ <=> Sirohydrochlorin + NADH + H+ (R03947, EC 1.3.1.76). Catalysed by uroporphyrin-III C-methyltransferase / precorrin-2 dehydrogenase / sirohydrochlorin ferrochelatase: cysG-1, cysG-2.
3. Sirohydrochlorin => Cobalt-sirohydrochlorin. Reaction R05807. No gene is listed for this step.
4. Cobalt-sirohydrochlorin => Cobalt-factor III. Cobalt-sirohydrochlorin + S-Adenosyl-L-methionine <=> Cobalt-factor III + S-Adenosyl-L-homocysteine (R05808, EC 2.1.1.151). Catalysed by precorrin-2/cobalt-factor-2 C20-methyltransferase: cobI.
5. Cobalt-factor III => Cobalt-precorrin 4. S-Adenosyl-L-methionine + Cobalt-factor III + Reduced acceptor <=> S-Adenosyl-L-homocysteine + Cobalt-precorrin 4 + Acceptor (R11580, EC 2.1.1.272). Catalysed by precorrin-3B C17-methyltransferase / cobalt-factor III methyltransferase: cobJ.
6. Cobalt-precorrin 4 => Cobalt-precorrin 5A. Cobalt-precorrin 4 + S-Adenosyl-L-methionine <=> Cobalt-precorrin 5A + S-Adenosyl-L-homocysteine (R05810, EC 2.1.1.271). Catalysed by precorrin-4/cobalt-precorrin-4 C11-methyltransferase: cobM.
7. Cobalt-precorrin 5A => Cobalt-precorrin 5B. Cobalt-precorrin 5A + H2O <=> Cobalt-precorrin 5B + Acetaldehyde (R07772, EC 3.7.1.12). Catalysed by cobalt-precorrin 5A hydrolase: RGR602_CH02274.
8. Cobalt-precorrin 5B => Cobalt-precorrin 6. Reaction R07773. No gene is listed for this step.
9. Cobalt-precorrin 6 => Cobalt-dihydro-precorrin 6. Cobalt-precorrin 6 + NADH + H+ <=> Cobalt-dihydro-precorrin 6 + NAD+ (R05812, EC 1.3.1.106). Catalysed by precorrin-6A/cobalt-precorrin-6A reductase: cobK.
10. Cobalt-dihydro-precorrin 6 => Cobalt-precorrin 7. Cobalt-dihydro-precorrin 6 + S-Adenosyl-L-methionine <=> Cobalt-precorrin 7 + S-Adenosyl-L-homocysteine + CO2 (R07774, EC 2.1.1.196). Catalysed by precorrin-6B C5,15-methyltransferase / cobalt-precorrin-6B C5,C15-methyltransferase: cobL.
11. Cobalt-precorrin 7 => Cobalt-precorrin 8. Cobalt-precorrin 7 + S-Adenosyl-L-methionine <=> Cobalt-precorrin 8 + S-Adenosyl-L-homocysteine (R07775, EC 2.1.1.289). Catalysed by precorrin-6B C5,15-methyltransferase / cobalt-precorrin-6B C5,C15-methyltransferase: cobL.
12. Cobalt-precorrin 8 <=> Cobyrinate (R05814, EC 5.4.99.60). Catalysed by precorrin-8X/cobalt-precorrin-8 methylmutase: cobH.
13. Cobyrinate => Cob(II)yrinate a,c diamide. Cobyrinate + 2 L-Glutamine + 2 ATP + 2 H2O <=> Cob(II)yrinate a,c diamide + 2 L-Glutamate + 2 ADP + 2 Orthophosphate (R05815, EC 6.3.5.11). Catalysed by cobyrinic acid a,c-diamide synthase: cobB.

Reaction sequence 14 (genes listed for only part of it):
1. L-Glutamate => L-Glutamyl-tRNA(Glu). tRNA(Glu) + L-Glutamate + ATP <=> L-Glutamyl-tRNA(Glu) + Diphosphate + AMP (R05578, EC 6.1.1.17). Catalysed by glutamyl-tRNA synthetase: gltX (RGR602_CH03572).
2. L-Glutamyl-tRNA(Glu) => (S)-4-Amino-5-oxopentanoate. Reaction R04109. No gene is listed for this step.
3. (S)-4-Amino-5-oxopentanoate => 5-Aminolevulinate. 5-Aminolevulinate <=> (S)-4-Amino-5-oxopentanoate (R02272, EC 5.4.3.8). Catalysed by glutamate-1-semialdehyde 2,1-aminomutase: hemL (RGR602_PC00079), RGR602_PC01326.
4. 5-Aminolevulinate => Porphobilinogen. 2 5-Aminolevulinate <=> Porphobilinogen + 2 H2O (R00036, EC 4.2.1.24). Catalysed by porphobilinogen synthase: hemB (RGR602_CH01392).
5. Porphobilinogen => Hydroxymethylbilane. 4 Porphobilinogen + H2O <=> Hydroxymethylbilane + 4 Ammonia (R00084, EC 2.5.1.61). Catalysed by hydroxymethylbilane synthase: hemC (RGR602_CH03824).
6. Hydroxymethylbilane => Uroporphyrinogen III. Hydroxymethylbilane <=> Uroporphyrinogen III + H2O (R03165, EC 4.2.1.75). Catalysed by uroporphyrinogen-III synthase: hemD (RGR602_CH03825).
7. Uroporphyrinogen III => Coproporphyrinogen III. Uroporphyrinogen III <=> Coproporphyrinogen III + 4 CO2 (R03197, EC 4.1.1.37). Catalysed by uroporphyrinogen decarboxylase: hemE (RGR602_CH04052).
8. Coproporphyrinogen III => Protoporphyrinogen IX. Coproporphyrinogen III + Oxygen <=> Protoporphyrinogen IX + 2 CO2 + 2 H2O (R03220, EC 1.3.3.3). Catalysed by coproporphyrinogen III oxidase: hemF (RGR602_CH02677). Alternatively: Coproporphyrinogen III + 2 S-Adenosyl-L-methionine <=> Protoporphyrinogen IX + 2 CO2 + 2 L-Methionine + 2 5'-Deoxyadenosine (R06895, EC 1.3.98.3). Catalysed by oxygen-independent coproporphyrinogen III oxidase: hemN-1 (RGR602_PB00201), hemN-2 (RGR602_PC02103).
9. Protoporphyrinogen IX => Protoporphyrin. Protoporphyrinogen IX + 3 Acceptor <=> Protoporphyrin + 3 Reduced acceptor (R12605, EC 1.3.99.-). Catalysed by protoporphyrinogen IX oxidase: RGR602_CH04051.
10. Protoporphyrin => Heme. Protoporphyrin + Fe2+ <=> Heme + 2 H+ (R00310, EC 4.98.1.1). Catalysed by protoporphyrin/coproporphyrin ferrochelatase: hemH (RGR602_CH03453).

Reaction sequence 15 (genes listed for only part of it):
1. Cob(II)yrinate a,c diamide => Adenosyl cobyrinate a,c diamide. 2 ATP + 2 Cob(II)yrinate a,c diamide + [Reduced NADPH---hemoprotein reductase] <=> 2 Triphosphate + 2 Adenosyl cobyrinate a,c diamide + [Oxidized NADPH---hemoprotein reductase] (R12184, EC 2.5.1.17). Catalysed by cob(I)alamin adenosyltransferase: RGR602_CH03711; cob(I)alamin adenosyltransferase: cobO (RGR602_CH02276).
2. Adenosyl cobyrinate a,c diamide => Adenosyl cobyrinate hexaamide. Adenosyl cobyrinate a,c diamide + 4 L-Glutamine + 4 ATP + 4 H2O <=> Adenosyl cobyrinate hexaamide + 4 L-Glutamate + 4 Orthophosphate + 4 ADP (R05225, EC 6.3.5.10). Catalysed by adenosylcobyric acid synthase: cobQ (RGR602_CH02281).
3. Adenosyl cobyrinate hexaamide => Adenosyl cobinamide. ATP + Adenosyl cobyrinate hexaamide + (R)-1-Aminopropan-2-ol <=> ADP + Orthophosphate + Adenosyl cobinamide (R07302, EC 6.3.1.10). Catalysed by cobalamin biosynthesis protein CobC: cobC (RGR602_CH02270); adenosylcobinamide-phosphate synthase: cobD (RGR602_CH02269).
4. Adenosyl cobinamide => Adenosyl cobinamide phosphate. Adenosyl cobinamide + ATP <=> Adenosyl cobinamide phosphate + ADP (R05221, EC 2.7.1.156). Catalysed by adenosylcobinamide kinase / adenosylcobinamide-phosphate guanylyltransferase: cobP (RGR602_CH02279). Alternatively: Adenosyl cobinamide + GTP <=> Adenosyl cobinamide phosphate + GDP (R06558, EC 2.7.1.156). Catalysed by adenosylcobinamide kinase / adenosylcobinamide-phosphate guanylyltransferase: cobP.
- Alternative to steps 3-4: Adenosyl cobyrinate hexaamide => Adenosyl cobinamide phosphate. Adenosyl cobyrinate hexaamide + D-1-Aminopropan-2-ol O-phosphate + ATP <=> Adenosyl cobinamide phosphate + ADP + Orthophosphate (R06529, EC 6.3.1.10). Catalysed by cobalamin biosynthesis protein CobC: cobC; adenosylcobinamide-phosphate synthase: cobD.
5. Adenosyl cobinamide phosphate => Adenosine-GDP-cobinamide. Adenosyl cobinamide phosphate + GTP <=> Adenosine-GDP-cobinamide + Diphosphate (R05222, EC 2.7.7.62). Catalysed by adenosylcobinamide kinase / adenosylcobinamide-phosphate guanylyltransferase: cobP.
6. New starting compound: Dimethylbenzimidazole => N1-(5-Phospho-alpha-D-ribosyl)-5,6-dimethylbenzimidazole. Nicotinate D-ribonucleotide + Dimethylbenzimidazole <=> Nicotinate + N1-(5-Phospho-alpha-D-ribosyl)-5,6-dimethylbenzimidazole + H+ (R04148, EC 2.4.2.21). Catalysed by nicotinate-nucleotide--dimethylbenzimidazole phosphoribosyltransferase: cobT (RGR602_CH02192).
7. N1-(5-Phospho-alpha-D-ribosyl)-5,6-dimethylbenzimidazole => alpha-Ribazole. Reaction R04594. No gene is listed for this step.
8. Adenosine-GDP-cobinamide + alpha-Ribazole => Cobamide coenzyme. Cobamide coenzyme + GMP <=> Adenosine-GDP-cobinamide + alpha-Ribazole (R05223, EC 2.7.8.26). Catalysed by adenosylcobinamide-GDP ribazoletransferase: cobS (RGR602_CH02193).

Reaction sequence 16:
1. GTP => 2,5-Diamino-6-(5-phospho-D-ribosylamino)pyrimidin-4(3H)-one. GTP + 4 H2O <=> Formate + 2,5-Diamino-6-(5-phospho-D-ribosylamino)pyrimidin-4(3H)-one + 2 Orthophosphate (R00425, EC 3.5.4.25). Catalysed by 3,4-dihydroxy 2-butanone 4-phosphate synthase / GTP cyclohydrolase II: ribBA (RGR602_CH00983).
2. 2,5-Diamino-6-(5-phospho-D-ribosylamino)pyrimidin-4(3H)-one => 5-Amino-6-(5'-phosphoribosylamino)uracil. 2,5-Diamino-6-(5-phospho-D-ribosylamino)pyrimidin-4(3H)-one + H2O <=> 5-Amino-6-(5'-phosphoribosylamino)uracil + Ammonia (R03459, EC 3.5.4.26). Catalysed by diaminohydroxyphosphoribosylaminopyrimidine deaminase / 5-amino-6-(5-phosphoribosylamino)uracil reductase: RGR602_CH01398.

This pathway is Biosynthesis of cofactors - Rhizobium gallicum bv. gallicum.
KEGG pathway rga01240
Class: Pathway map
